Cardiolipin Biosynthesis CL(i-13:0/i-12:0/a-13:0/i-21:0)[rac] (SMP0376671)

Organism: Homo sapiens
Category: Metabolite Pathway / Metabolic

Description
Cardiolipin (CL) is an important component of the inner mitochondrial membrane where it constitutes about 20% of the total lipid composition. It is essential for the optimal function of numerous enzymes that are involved in mitochondrial energy metabolism (Wikipedia). Cardiolipin biosynthesis occurs mainly in the mitochondria, but there also exists an alternative synthesis route for CDP-diacylglycerol that takes place in the endoplasmic reticulum. This second route may supplement this pathway. All membrane-localized enzymes are coloured dark green in the image. First, dihydroxyacetone phosphate (or glycerone phosphate) from glycolysis is used by the cytosolic enzyme glycerol-3-phosphate dehydrogenase [NAD(+)] to synthesize sn-glycerol 3-phosphate. Second, the mitochondrial outer membrane enzyme glycerol-3-phosphate acyltransferase esterifies an acyl-group to the sn-1 position of sn-glycerol 3-phosphate to form 1-acyl-sn-glycerol 3-phosphate (lysophosphatidic acid or LPA). Third, the enzyme 1-acyl-sn-glycerol-3-phosphate acyltransferase converts LPA into phosphatidic acid (PA or 1,2-diacyl-sn-glycerol 3-phosphate) by esterifying an acyl-group to the sn-2 position of the glycerol backbone. PA is then transferred to the inner mitochondrial membrane to continue cardiolipin synthesis. Fourth, magnesium-dependent phosphatidate cytidylyltransferase catalyzes the conversion of PA into CDP-diacylglycerol. Fifth, CDP-diacylglycerol--glycerol-3-phosphate 3-phosphatidyltransferase synthesizes phosphatidylglycerophosphate (PGP). Sixth, phosphatidylglycerophosphatase and protein-tyrosine phosphatase dephosphorylates PGP to form phosphatidylglycerol (PG). Last, cardiolipin synthase catalyzes the synthesis of cardiolipin by transferring a phosphatidyl group from a second CDP-diacylglycerol to PG. It requires a divalent metal cation cofactor.

Reactions among these elements
1. Dihydroxyacetone phosphate + NADH => Glycerol 3-phosphate + NAD; enzyme: Glycerol-3-phosphate dehydrogenase [NAD(+)], cytoplasmic (GPD1)
2. Isotridecanoyl-CoA + Glycerol 3-phosphate => Coenzyme A + LysoPA(i-13:0/0:0); enzyme: Glycerol-3-phosphate acyltransferase (GPAM)
3. LysoPA(i-13:0/0:0) + Isododecanoyl-CoA => PA(i-13:0/i-12:0) + Coenzyme A; enzyme: 1-Acyl-sn-glycerol-3-phosphate acyltransferase epsilon (AGPAT5)
4. Cytidine triphosphate + PA(i-13:0/i-12:0) => Pyrophosphate + CDP-DG(i-13:0/i-12:0); enzyme: Phosphatidate cytidylyltransferase 2 (CDS2)
5. CDP-DG(i-13:0/i-12:0) + Glycerol 3-phosphate => PGP(i-13:0/i-12:0) + Cytidine monophosphate; enzyme: CDP-diacylglycerol--glycerol-3-phosphate 3-phosphatidyltransferase, mitochondrial (PGS1)

Proteins
Glycerol-3-phosphate dehydrogenase [NAD(+)], cytoplasmic (GPD1, P21695); 1-Acyl-sn-glycerol-3-phosphate acyltransferase epsilon (AGPAT5, Q9NUQ2); Phosphatidate cytidylyltransferase 2 (CDS2, O95674); CDP-diacylglycerol--glycerol-3-phosphate 3-phosphatidyltransferase, mitochondrial (PGS1, Q32NB8); Phosphatidylglycerophosphatase and protein-tyrosine phosphatase 1 (PTPMT1, Q8WUK0); Cardiolipin synthase (CRLS1, Q9UJA2); Glycerol-3-phosphate acyltransferase

Genes in the diagram
GPAM

Metabolites
CDP-DG(a-13:0/i-21:0); CDP-DG(i-13:0/i-12:0); Coenzyme A; Cytidine monophosphate; Cytidine triphosphate; Dihydroxyacetone phosphate; Glycerol 3-phosphate; Hydrogen Ion; Isododecanoyl-CoA; Isotridecanoyl-CoA; LysoPA(i-13:0/0:0); NAD; NADH; PA(i-13:0/i-12:0); PG(16:0/16:0); PGP(i-13:0/i-12:0); Phosphate; Pyrophosphate; Water

References
PMID 16678169, PMID 21173190, PMID 22409430, PMID 16460752, PMID 24549054, PMID 7772607, PMID 14702039, PMID 17974005